One subsystem of 1395125.3 (emmamglass/ProbioticsAndWomensHealth), a genome-scale metabolic model of Segatella salivae F0493: 5 reactions and 8 genes.
The model file names no subsystems; reactions are grouped by the subsystem or pathway that their identifiers have in BiGG, VMH, KEGG or MetaCyc, so a group may be only a fragment of its pathway.
Gene identifiers with a prefix, such as myl:C3E77_01360, appear to be sequence matches in KEGG and can belong to other species.

reaction | equation | compartment | EC | gene rule | PMID
Hexokinase | ATP + D-Glucose ⇌ D-glucose-6-phosphate + ADP + H+ | cytosol | 2.7.1.1, 2.7.1.2 | myl:C3E77_01360 or poc:NCTC13071_01920 or bcel:BcellWH2_01739 | -
Dttp:Alpha-D-Glucose-1-Phosphate Thymidylyltransferase | TTP + Glucose-1-phosphate ⇌ dTDPglucose + PPi | cytosol | 2.7.7.24 | poc:NCTC13071_01906 or xyl:ET495_09035 | -
Dtdp-Glucose 4,6-Dehydratase | dTDPglucose → H2O + dTDP-4-oxo-6-deoxy-D-glucose | cytosol | 4.2.1.46 | poc:NCTC13071_02192 | -
dTDP-4-dehydro-6-deoxy-D-glucose 3,5-epimerase | dTDP-4-oxo-6-deoxy-D-glucose ⇌ dTDP-4-oxo-L-rhamnose | cytosol | 5.1.3.13 | poc:NCTC13071_01394 | -
Dtdp-4-Dehydrorhamnose Reductase | NADPH + H+ + dTDP-4-oxo-L-rhamnose ⇌ dTDP-rhamnose + NADP | cytosol | 1.1.1.133 | poc:NCTC13071_01917 | -

Subsystem: Streptomycin biosynthesis